OptFlux repository model iAF692: genome-scale metabolic model of an organism that the file does not name

The model has 690 reactions, 628 metabolites and 0 genes. Metabolites by compartment: cytosol 558, extracellular 70.
The model file names no subsystems; reactions are grouped by the subsystem or pathway that their identifiers have in BiGG, VMH, KEGG or MetaCyc, so a group may be only a fragment of its pathway.

Subsystems (reactions, genes):
- Reactions with no subsystem: 105, 0
- Transport: 56, 0
- Cofactor and Prosthetic Group Biosynthesis: 48, 0
- Nucleotide Salvage Pathway: 43, 0
- Vitamins & Cofactor Biosynthesis: 36, 0
- Lipid & Cell Wall Metabolism: 28, 0
- Tyrosine, Tryptophan, and Phenylalanine Metabolism: 26, 0
- Transport, extracellular: 25, 0
- Arginine and proline metabolism: 19, 0
- Purine and Pyrimidine Biosynthesis: 19, 0
- Coenzyme B Biosynthesis: 18, 0
- tRNA charging: 18, 0
- Cell Envelope Biosynthesis: 16, 0
- Methanogenesis: 16, 0
- Glycolysis / Gluconeogenesis: 15, 0
- Alternate Carbon Metabolism: 15, 0
- Tetrahydramethanopterin Biosynthesis: 14, 0
- Valine, leucine, and isoleucine metabolism: 14, 0
- Central Metabolism: 12, 0
- Histidine metabolism: 10, 0
- Threonine and Lysine Metabolism: 9, 0
- Vitamins and Cofactor Biosynthesis: 8, 0
- Nucleotide Metabolism: 7, 0
- Folate Metabolism: 6, 0
- Methionine Metabolism: 6, 0
- Citric Acid Cycle: 6, 0
- Coenzyme M Biosynthesis: 6, 0
- Alanine and Aspartate Metabolism: 5, 0
- Pentose phosphate pathway: 5, 0
- Oxidative Phosphorylation: 5, 0
- Cysteine Metabolism: 5, 0
- Glutamate metabolism: 4, 0
- Glycine and Serine Metabolism: 4, 0
- Amino Acid Metabolism: 4, 0
- Sterol Biosynthesis: 3, 0
- Pyruvate metabolism: 3, 0
- Glycine, serine, alanine, and threonine metabolism: 3, 0
- Anaplerotic Reactions: 2, 0
- Porphyrin and chlorophyll metabolism: 2, 0
- Thiamine metabolism: 2, 0
- Biomass and maintenance functions: 2, 0
- Pyrimidine metabolism: 2, 0
- ROS Detoxification: 2, 0
- Pyrimidine catabolism: 2, 0
- Riboflavin metabolism: 2, 0
- Fructose and mannose metabolism: 2, 0
- Secondary transporters: 1, 0
- Purine metabolism: 1, 0
- Redox Metabolism: 1, 0
- Butanoate metabolism: 1, 0
- Glutathione metabolism: 1, 0
- Pyruvate Met: 1, 0
- Methane metabolism: 1, 0
- Vitamin B12 metabolism: 1, 0
- Carbohydrate Metabolism: 1, 0
- Biotin metabolism: 1, 0
- Tetrahydrobiopterin: 1, 0
- Cholesterol metabolism: 1, 0
- Nitrogen metabolism: 1, 0
- Heme synthesis: 1, 0
- Vitamin B2 metabolism: 1, 0
- Cofactor and Prosthetic Group Biosynthesis, Porphyrin and Chlorophyll Metabolism: 1, 0
- Alternate Carbon: 1, 0
- Nucleotide interconversion: 1, 0
- Pentose and glucuronate interconversions: 1, 0
- Galactose metabolism: 1, 0
- Photorespiration/Glyoxylate Degredation: 1, 0
- NAD Metabolism: 1, 0
- Nucleotides: 1, 0
- Aminosugar metabolism: 1, 0
- TCA cycle: 1, 0
- Propanoate metabolism: 1, 0
- Methionine and cysteine metabolism: 1, 0
- Purine synthesis: 1, 0
- Inositol phosphate metabolism: 1, 0
- Tryptophan metabolism: 1, 0

Biomass reaction Mb Biomass function 70 GAM: 0.002698 2-O- 3 -hydroxy phytanyl-3-O-phytanyl-sn-glycero-l-phosphoethanolamine + 0.01012 2-O- 3 -hydroxy phytanyl-3-O-phytanyl-sn-glycerol-1-phospho-3 -sn-glycerol + 0.01349 2-O- 3 -hydroxyl phytanyl-3-O-phytanyl-sn-glycero-1-phospho-myo-inositol + 0.01147 2-O- 3 -hydroxy phytanyl-3-O-phytanyl-sn-glycero-l-phosphoserine + 5e-05 Acetyl-CoA + 0.00474 Adenosylcobalamin-HBI + 0.5621 L-Alanine + 0.001 AMP + 0.3237 L-Arginine + 0.2638 L-Asparagine + 0.2638 L-Aspartate + 70.1846 ATP + 6e-06 Coenzyme A + 0.0005 coenzyme b + 0.02056 coenzyme m + 0.1379 CTP + 0.1002 L-Cysteine + 0.03312 dATP + 0.02153 dCTP + 0.02153 dGTP + 0.000674 2 3-O-phytanyl-sn-glycero-1-phosphoethanolamine + 0.000674 2 3-di-O-phytanyl-sn-glycerol-1-phospho-3 -sn-glycerol + 0.002698 2 3-O-phytanyl-sn-glycero-1-phospho-myo-inositol + 0.001349 2 3-O-phytanyl-sn-glycero-1-phosphoserine + 0.03312 dTTP + 5e-06 coenzyme F390 adenosine + 5e-06 coenzyme F390 guanosine + 4.3e-05 coenzyme ferredoxin 420-2 oxidized + 2.6e-05 coenzyme ferredoxin 420-3 + 0.000374 coenzyme ferredoxin 420-4 + 0.000299 coenzyme ferredoxin 420-5 + 1.1e-05 coenzyme ferredoxin 420-6 + 1e-06 coenzyme ferredoxin 420-7 + 0.002 coenzyme F430 + 0.01619 glucosaminyl archaetidyl-myo-inositol + 0.288 L-Glutamine + 0.288 L-Glutamate + 0.6704 Glycine + 0.01543 glycogen + 0.2222 GTP + 70 H2O + 0.02362 tetrahydrosarcinapterin + 0.1037 L-Histidine + 0.0047 sym-Homospermidine + 0.3179 L-Isoleucine + 0.493 L-Leucine + 0.3755 L-Lysine + 0.1682 L-Methionine + 0.00215 Nicotinamide adenine dinucleotide + 5e-05 Nicotinamide adenine dinucleotide - reduced + 0.00013 Nicotinamide adenine dinucleotide phosphate + 0.0004 Nicotinamide adenine dinucleotide phosphate - reduced + 0.2027 L-Phenylalanine + 0.2419 L-Proline + 0.0262 Putrescine + 0.2361 L-Serine + 3e-06 Succinyl-CoA + 6.1e-05 5 6 7 8-Tetrahydrofolate + 0.2776 L-Threonine + 0.0622 L-Tryptophan + 0.1509 L-Tyrosine + 0.1489 UTP + 0.4631 L-Valine => 69.998 ADP + 69.9976 H+ + 70 Phosphate + 0.799 Diphosphate